Nucleotide metabolism - Lentilactobacillus hilgardii
KEGG pathway lhil01232
Organism: Lentilactobacillus hilgardii (Prokaryotes > Bacteria > Bacilli > Lentilactobacillus)
The steps and any description are KEGG's general ones. This genome's genes are matched to them by orthology.
Class: Pathway map

Guanine ribonucleotide biosynthesis, IMP => GDP,GTP (module M00050, partly present):
1. IMP => Xanthosine 5'-phosphate. IMP + NAD+ + H2O <=> Xanthosine 5'-phosphate + NADH + H+ (R01130, EC 1.1.1.205). Catalysed by IMP dehydrogenase: impDH (G8J22_00785).
2. Xanthosine 5'-phosphate => GMP. ATP + Xanthosine 5'-phosphate + Ammonia <=> AMP + Diphosphate + GMP (R01230, EC 6.3.5.2). Catalysed by GMP synthase (glutamine-hydrolysing): guaA (G8J22_02099). Alternatively: ATP + Xanthosine 5'-phosphate + L-Glutamine + H2O <=> AMP + Diphosphate + GMP + L-Glutamate (R01231, EC 6.3.5.2). Catalysed by GMP synthase (glutamine-hydrolysing): guaA.
3. GMP <=> GDP. ATP + GMP <=> ADP + GDP (R00332, EC 2.7.4.8). Catalysed by guanylate kinase: gmk_1 (G8J22_01557), gmk_2 (G8J22_02121).
4. GDP <=> GTP. Reaction R00330. No gene is listed for this step.

Deoxyribonucleotide biosynthesis, ADP/GDP/CDP/UDP => dATP/dGTP/dCTP/dUTP (module M00053, partly present):
1. ADP => dADP. dADP + Thioredoxin disulfide + H2O <=> Thioredoxin + ADP (R02017, EC 1.17.4.1). Catalysed by ribonucleoside-diphosphate reductase alpha chain: nrdE2 (G8J22_01782); ribonucleoside-diphosphate reductase beta chain: nrdF1 (G8J22_01783).
2. dADP <=> dATP. Reaction R01137. No gene is listed for this step.
3. New starting compound: GDP => dGDP. dGDP + Thioredoxin disulfide + H2O <=> GDP + Thioredoxin (R02019, EC 1.17.4.1). Catalysed by ribonucleoside-diphosphate reductase alpha chain: nrdE2; ribonucleoside-diphosphate reductase beta chain: nrdF1.
4. dGDP <=> dGTP. Reaction R01857. No gene is listed for this step.
5. New starting compound: CDP => dCDP. dCDP + Thioredoxin disulfide + H2O <=> Thioredoxin + CDP (R02024, EC 1.17.4.1). Catalysed by ribonucleoside-diphosphate reductase alpha chain: nrdE2; ribonucleoside-diphosphate reductase beta chain: nrdF1.
6. dCDP <=> dCTP. Reaction R02326. No gene is listed for this step.
7. New starting compound: UDP <=> dUDP. dUDP + Thioredoxin disulfide + H2O <=> Thioredoxin + UDP (R02018, EC 1.17.4.1). Catalysed by ribonucleoside-diphosphate reductase alpha chain: nrdE2; ribonucleoside-diphosphate reductase beta chain: nrdF1.
8. dUDP <=> dUTP. Reaction R02331. No gene is listed for this step.

Pyrimidine deoxyribonucleotide biosynthesis, UDP => dTTP (module M00938, partly present):
1. UDP <=> dUDP. Reaction R02018 (nrdE2, nrdF1), as in step 7 of module M00053.
2. dUDP <=> dUTP. Reaction R02331. No gene is listed for this step.
3. dUTP => dUMP. dUTP + H2O <=> dUMP + Diphosphate (R02100, EC 3.6.1.23). Catalysed by dUTP diphosphatase: dut_1 (G8J22_01313), dut_2 (G8J22_01809), dut_3 (G8J22_02386).
4. dUMP => dTMP. dUMP + 5,10-Methylenetetrahydrofolate <=> Dihydrofolate + dTMP (R02101, EC 2.1.1.45). Catalysed by thymidylate synthase: thyA (G8J22_01413).
5. dTMP => dTDP. ATP + dTMP <=> ADP + dTDP (R02094, EC 2.7.4.9). Catalysed by dTMP kinase: tmk (G8J22_01774).
6. dTDP <=> dTTP. Reaction R02093. No gene is listed for this step.

Adenine ribonucleotide biosynthesis, IMP => ADP,ATP (module M00049, partly present):
1. IMP => N6-(1,2-Dicarboxyethyl)-AMP. GTP + IMP + L-Aspartate <=> GDP + Orthophosphate + N6-(1,2-Dicarboxyethyl)-AMP (R01135, EC 6.3.4.4). Catalysed by adenylosuccinate synthase: purA (G8J22_00497).
2. N6-(1,2-Dicarboxyethyl)-AMP => AMP. N6-(1,2-Dicarboxyethyl)-AMP <=> Fumarate + AMP (R01083, EC 4.3.2.2). Catalysed by adenylosuccinate lyase: purB_2 (G8J22_00498).
3. AMP <=> ADP. ATP + AMP <=> 2 ADP (R00127, EC 2.7.4.3). Catalysed by adenylate kinase: adk (G8J22_01996).
4. ADP <=> ATP. Reaction R00331. No gene is listed for this step.

Pyrimidine ribonucleotide biosynthesis, UMP => UDP/UTP,CDP/CTP (module M00052, partly present):
1. UMP <=> UDP. ATP + UMP <=> ADP + UDP (R00158, EC 2.7.4.22). Catalysed by uridylate kinase: pyrH (G8J22_01257).
2. UDP <=> UTP. Reaction R00156. No gene is listed for this step.
3. UTP => CTP. ATP + UTP + Ammonia <=> ADP + Orthophosphate + CTP (R00571, EC 6.3.4.2). Catalysed by CTP synthase: pyrG (G8J22_01876). Alternatively: ATP + UTP + L-Glutamine + H2O <=> ADP + Orthophosphate + CTP + L-Glutamate (R00573, EC 6.3.4.2). Catalysed by CTP synthase: pyrG.
4. CTP <=> CDP. Reaction R00570. No gene is listed for this step.

Guanine ribonucleotide degradation, GMP => Urate (module M00959, partly present):
1. GMP => Guanosine. Reaction R01227. No gene is listed for this step.
2. Guanosine <=> Guanine. Guanosine + Orthophosphate <=> Guanine + alpha-D-Ribose 1-phosphate (R02147, EC 2.4.2.1). Catalysed by purine-nucleoside phosphorylase: deoD (G8J22_01965).
3. Guanine => Xanthine. Guanine + H2O <=> Xanthine + Ammonia (R01676, EC 3.5.4.3). Catalysed by guanine deaminase: guaD (G8J22_00830).
4. Xanthine => Urate. Reaction R02103 or R02107. No gene is listed for this step.

Further reactions:
- Inosine <=> Hypoxanthine. Inosine + Orthophosphate <=> Hypoxanthine + alpha-D-Ribose 1-phosphate (R01863, EC 2.4.2.1). Catalysed by purine-nucleoside phosphorylase: deoD.
- Adenine <=> AMP. AMP + Diphosphate <=> Adenine + 5-Phospho-alpha-D-ribose 1-diphosphate (R00190, EC 2.4.2.7). Catalysed by adenine phosphoribosyltransferase: apt (G8J22_01035), pyrE_2 (G8J22_02664).
- Hypoxanthine => IMP. IMP + Diphosphate <=> Hypoxanthine + 5-Phospho-alpha-D-ribose 1-diphosphate (R01132, EC 2.4.2.8). Catalysed by hypoxanthine phosphoribosyltransferase: hpt (G8J22_01854).
- GMP => IMP. IMP + Ammonia + NADP+ <=> GMP + NADPH + H+ (R01134, EC 1.7.1.7). Catalysed by GMP reductase: guaC (G8J22_00496).
- Deoxyguanosine <=> Guanine. Deoxyguanosine + Orthophosphate <=> Guanine + 2-Deoxy-D-ribose 1-phosphate (R01969, EC 2.4.2.1). Catalysed by purine-nucleoside phosphorylase: deoD.
- Guanine => GMP. GMP + Diphosphate <=> Guanine + 5-Phospho-alpha-D-ribose 1-diphosphate (R01229, EC 2.4.2.22, 2.4.2.8). Catalysed by hypoxanthine phosphoribosyltransferase: hpt; xanthine phosphoribosyltransferase: xpt (G8J22_01981).
- dGMP <=> dGDP. ATP + dGMP <=> ADP + dGDP (R02090, EC 2.7.4.8). Catalysed by guanylate kinase: gmk_1, gmk_2.
- Cytosine => Uracil. Cytosine + H2O <=> Uracil + Ammonia (R00974, EC 3.5.4.1). Catalysed by cytosine/creatinine deaminase: codA (G8J22_02323).
- Uracil => UMP. UMP + Diphosphate <=> Uracil + 5-Phospho-alpha-D-ribose 1-diphosphate (R00966, EC 2.4.2.9). Catalysed by uracil phosphoribosyltransferase: upp (G8J22_01145); pyrimidine operon attenuation protein / uracil phosphoribosyltransferase: pyrR (G8J22_01451).
- Uridine => UMP. ATP + Uridine <=> ADP + UMP (R00964, EC 2.7.1.48). Catalysed by uridine kinase: udk (G8J22_01592).
- Uridine => UMP. GTP + Uridine <=> GDP + UMP (R00968, EC 2.7.1.48). Catalysed by uridine kinase: udk.
- Uridine <=> Uracil. Uridine + Orthophosphate <=> Uracil + alpha-D-Ribose 1-phosphate (R01876, EC 2.4.2.2). Catalysed by pyrimidine-nucleoside phosphorylase: pdp (G8J22_01963).
- Cytidine => CMP. ATP + Cytidine <=> ADP + CMP (R00513, EC 2.7.1.48). Catalysed by uridine kinase: udk.
- CMP <=> CDP. ATP + CMP <=> ADP + CDP (R00512, EC 2.7.4.25). Catalysed by CMP/dCMP kinase: cmk (G8J22_01405).
- Cytidine => CMP. GTP + Cytidine <=> GDP + CMP (R00517, EC 2.7.1.48). Catalysed by uridine kinase: udk.
- Cytidine <=> Cytosine. Cytidine + Orthophosphate <=> Cytosine + alpha-D-Ribose 1-phosphate (R02296, EC 2.4.2.2). Catalysed by pyrimidine-nucleoside phosphorylase: pdp.
- dCMP => dUMP. dCMP + H2O <=> dUMP + Ammonia (R01663, EC 3.5.4.12). Catalysed by dCMP deaminase: tadA_1 (G8J22_01010).
- dUMP => dUDP. ATP + dUMP <=> ADP + dUDP (R02098, EC 2.7.4.9). Catalysed by dTMP kinase: tmk.
- Deoxyuridine => dUMP. ATP + Deoxyuridine <=> ADP + dUMP (R02099, EC 2.7.1.21). Catalysed by thymidine kinase: tdk (G8J22_01140).
- dCMP <=> dCDP. ATP + dCMP <=> ADP + dCDP (R01665, EC 2.7.4.25). Catalysed by CMP/dCMP kinase: cmk.
- Thymidine => dTMP. ATP + Thymidine <=> ADP + dTMP (R01567, EC 2.7.1.21). Catalysed by thymidine kinase: tdk.
- Thymidine <=> Thymine. Thymidine + Orthophosphate <=> Thymine + 2-Deoxy-D-ribose 1-phosphate (R01570, EC 2.4.2.2). Catalysed by pyrimidine-nucleoside phosphorylase: pdp.
- Adenosine <=> Adenine. Adenosine + Orthophosphate <=> Adenine + alpha-D-Ribose 1-phosphate (R01561, EC 2.4.2.1). Catalysed by purine-nucleoside phosphorylase: deoD.
- Xanthine => Xanthosine 5'-phosphate. Xanthosine 5'-phosphate + Diphosphate <=> Xanthine + 5-Phospho-alpha-D-ribose 1-diphosphate (R02142, EC 2.4.2.22, 2.4.2.8). Catalysed by hypoxanthine phosphoribosyltransferase: hpt; xanthine phosphoribosyltransferase: xpt.
- Xanthosine <=> Xanthine. Xanthosine + Orthophosphate <=> Xanthine + alpha-D-Ribose 1-phosphate (R02297, EC 2.4.2.1). Catalysed by purine-nucleoside phosphorylase: deoD.
- ATP => dATP. dATP + Thioredoxin disulfide + H2O <=> ATP + Thioredoxin (R02014, EC 1.17.4.2). Catalysed by ribonucleoside-triphosphate reductase (thioredoxin): rtpR (G8J22_02668).
- ATP => dATP. ATP + Formate <=> dATP + CO2 + H2O (R11634, EC 1.1.98.6). Catalysed by ribonucleoside-triphosphate reductase (formate): nrdD (G8J22_00078).
- GTP => dGTP. dGTP + Thioredoxin disulfide + H2O <=> GTP + Thioredoxin (R02020, EC 1.17.4.2). Catalysed by ribonucleoside-triphosphate reductase (thioredoxin): rtpR.
- GTP => dGTP. GTP + Formate <=> dGTP + CO2 + H2O (R11633, EC 1.1.98.6). Catalysed by ribonucleoside-triphosphate reductase (formate): nrdD.
- UTP => dUTP. dUTP + Thioredoxin disulfide + H2O <=> UTP + Thioredoxin (R02023, EC 1.17.4.2). Catalysed by ribonucleoside-triphosphate reductase (thioredoxin): rtpR.
- UTP => dUTP. UTP + Formate <=> dUTP + CO2 + H2O (R11635, EC 1.1.98.6). Catalysed by ribonucleoside-triphosphate reductase (formate): nrdD.
- CTP => dCTP. dCTP + Thioredoxin disulfide + H2O <=> CTP + Thioredoxin (R02022, EC 1.17.4.2). Catalysed by ribonucleoside-triphosphate reductase (thioredoxin): rtpR.
- CTP => dCTP. CTP + Formate <=> dCTP + CO2 + H2O (R11636, EC 1.1.98.6). Catalysed by ribonucleoside-triphosphate reductase (formate): nrdD.
- XTP => Xanthosine 5'-phosphate. XTP + H2O <=> Xanthosine 5'-phosphate + Diphosphate (R02720, EC 3.6.1.66). Catalysed by XTP/dITP diphosphohydrolase: G8J22_01221.
- dITP => 2'-Deoxyinosine 5'-phosphate. dITP + H2O <=> 2'-Deoxyinosine 5'-phosphate + Diphosphate (R03531, EC 3.6.1.66). Catalysed by XTP/dITP diphosphohydrolase: G8J22_01221.
- Deoxyinosine <=> Hypoxanthine. Deoxyinosine + Orthophosphate <=> Hypoxanthine + 2-Deoxy-D-ribose 1-phosphate (R02748, EC 2.4.2.1). Catalysed by purine-nucleoside phosphorylase: deoD.
- dAMP <=> dADP. ATP + dAMP <=> ADP + dADP (R01547, EC 2.7.4.3). Catalysed by adenylate kinase: adk.
- Deoxyadenosine <=> Adenine. Deoxyadenosine + Orthophosphate <=> Adenine + 2-Deoxy-D-ribose 1-phosphate (R02557, EC 2.4.2.1). Catalysed by purine-nucleoside phosphorylase: deoD.
